Exchange/demand reactions in Homo sapiens (part 6 of 7)
Subsystem of humanGEM (SysBioChalmers/EnzymeConstrained_humanModels), a genome-scale metabolic model of Homo sapiens. It holds 1915 reactions and 22 genes.

reaction | equation | compartment | EC | gene rule | PMID
Exchange of 2-Methyl-3-Hydroxy-Butyrate | 2-Methyl-3-Hydroxy-Butyrate [extracellular] <=> 2-Methyl-3-Hydroxy-Butyrate [boundary] | several | - | - | -
Exchange of 2-Methyl-3-Hydroxy-Valerate | 2-Methyl-3-Hydroxy-Valerate [extracellular] <=> 2-Methyl-3-Hydroxy-Valerate [boundary] | several | - | - | -
Exchange of 3-Hydroxy-3-Methyl-Glutarate | 3-Hydroxy-3-Methyl-Glutarate [extracellular] <=> 3-Hydroxy-3-Methyl-Glutarate [boundary] | several | - | - | -
Exchange of 3-Methyl-Glutaconate | 3-Methyl-Glutaconate [extracellular] <=> 3-Methyl-Glutaconate [boundary] | several | - | - | -
Exchange of 3-Methyl-Glutarate | 3-Methyl-Glutarate [extracellular] <=> 3-Methyl-Glutarate [boundary] | several | - | - | -
Exchange of Propionyl-Glycine | Propionyl-Glycine [extracellular] <=> Propionyl-Glycine [boundary] | several | - | - | -
Exchange of Mevalonate-Lactone | Mevalonate-Lactone [extracellular] <=> Mevalonate-Lactone [boundary] | several | - | - | -
Exchange of Tiglylglycine | Tiglyl Glycine [extracellular] <=> Tiglyl Glycine [boundary] | several | - | - | -
Excahnge of 3-Hydroxy-Glutarate | 3-Hydroxy-Glutarate [extracellular] <=> 3-Hydroxy-Glutarate [boundary] | several | - | - | -
Exchange of Glutaconate | Glutaconate [extracellular] <=> Glutaconate [boundary] | several | - | - | -
Exchange of 3-Hydroxy-Isovalerate | 3-Hydroxyisovaleric Acid [extracellular] <=> 3-Hydroxyisovaleric Acid [boundary] | several | - | - | -
Exchange of 3-Hydroxy-Adipate | 3-Hydroxy-Adipate [extracellular] <=> 3-Hydroxy-Adipate [boundary] | several | - | - | -
Exchange of 3-Hydroxy-Sebacic Acid | 3-Hydroxy-Sebacic Acid [extracellular] <=> 3-Hydroxy-Sebacic Acid [boundary] | several | - | - | -
Exchange of 3-Hydoxy-Suberic Acid | 3-Hydoxy-Suberic Acid [extracellular] <=> 3-Hydoxy-Suberic Acid [boundary] | several | - | - | -
Exchange of 5-Hydroxy-Hexanoate | 5-Hydroxyhexanoic Acid [extracellular] <=> 5-Hydroxyhexanoic Acid [boundary] | several | - | - | -
Exchange of 7-Hydroxy-Octanoate | 7-Hydroxy-Octanoate [extracellular] <=> 7-Hydroxy-Octanoate [boundary] | several | - | - | -
Exchange of Ethylmalonic Acid | Ethylmalonic Acid [extracellular] <=> Ethylmalonic Acid [boundary] | several | - | - | -
Exchange of Hexanoyl-Glycine | Hexanoyl-Glycine [extracellular] <=> Hexanoyl-Glycine [boundary] | several | - | - | -
Exchange of Methyl-Succinate | Methyl-Succinate [extracellular] <=> Methyl-Succinate [boundary] | several | - | - | -
Exchange of Suberyl-Glycine | Suberyl-Glycine [extracellular] <=> Suberyl-Glycine [boundary] | several | - | - | -
Exchange of 4-Hydroxy-Butyrate | 4-Hydroxy-Butyrate [extracellular] <=> 4-Hydroxy-Butyrate [boundary] | several | - | - | -
Exchange of 2-Hydroxy-Isocaproate | 2-Hydroxy-Isocaproate [extracellular] <=> 2-Hydroxy-Isocaproate [boundary] | several | - | - | -
Exchnage of 2-Hydroxy-Glutarate | 2-Hydroxy-Glutarate [extracellular] <=> 2-Hydroxy-Glutarate [boundary] | several | - | - | -
Exchange of 7Z, 10Z-Hexadecadienoic Acid | 7Z,10Z-Hexadecadienoic Acid [extracellular] <=> 7Z,10Z-Hexadecadienoic Acid [boundary] | several | - | - | -
Exchange of 7, 10, 13-Hexadecatrienoic Acid | (Z,Z,Z)-7,10,13-Hexadecatrienoic Acid [extracellular] <=> (Z,Z,Z)-7,10,13-Hexadecatrienoic Acid [boundary] | several | - | - | -
Exchange of Trans-Delta-2-Heptadecanoic Acid | Trans-Delta-2-Heptadecanoic Acid [extracellular] <=> Trans-Delta-2-Heptadecanoic Acid [boundary] | several | - | - | -
Exchange of Trans, Cis, Cis-2, 11, 14-Eicosatrienoic Acid | Trans,Cis,Cis-2,11,14-Eicosatrienoic Acid [extracellular] <=> Trans,Cis,Cis-2,11,14-Eicosatrienoic Acid [boundary] | several | - | - | -
Exchange of 5, 8, 11, 14, 17-Eicosapentenoic Acid | 5,8,11,14,17-Eicosapentenoic Acid [extracellular] <=> 5,8,11,14,17-Eicosapentenoic Acid [boundary] | several | - | - | -
Exchange of Isobutyrylglycine | isobutyrylglycine [extracellular] <=> isobutyrylglycine [boundary] | several | - | - | -
Exchange of N-Acetyl-L-Cysteine | N-acetyl-L-cysteine [extracellular] <=> N-acetyl-L-cysteine [boundary] | several | - | - | -
Exchange of Trans-4-Coumarate | 4-coumarate [extracellular] <=> 4-coumarate [boundary] | several | - | - | -
Exchange of Succinic Semialdehyde | succinate semialdehyde [extracellular] <=> succinate semialdehyde [boundary] | several | - | - | -
Exchange of 15(R)-HEPE | 15(R)-HEPE [extracellular] <=> 15(R)-HEPE [boundary] | several | - | - | -
Exchange of Succinic Semialdehyde | ecgonine-methyl ester [extracellular] <=> ecgonine-methyl ester [boundary] | several | - | - | -
Exchange of 12 Hydroxy Arachidonic Acid | 12-hydroxy-arachidonate [extracellular] <=> 12-hydroxy-arachidonate [boundary] | several | - | - | -
Exchange of 18 Hydroxy Arachidonic Acid | 18-hydroxy-arachidonate [extracellular] <=> 18-hydroxy-arachidonate [boundary] | several | - | - | -
Exchange of Squalene | squalene [extracellular] <=> squalene [boundary] | several | - | - | -
Exchange of 5-Guanidino-2-Oxopentanoic Acid | 5-guanidino-2-oxopentanoate [extracellular] <=> 5-guanidino-2-oxopentanoate [boundary] | several | - | - | -
Exchange of Androst-4-Ene-3, 17-Dione | 4-androstene-3,17-dione [extracellular] <=> 4-androstene-3,17-dione [boundary] | several | - | - | -
Exchange of 3Beta-Hydroxyandrost-5-En-17-One | dehydroepiandrosterone [extracellular] <=> dehydroepiandrosterone [boundary] | several | - | - | -
Exchange of 16Alpha-Hydroxydehydroepiandrosterone | 16alpha-hydroxydehydroepiandrosterone [extracellular] <=> 16alpha-hydroxydehydroepiandrosterone [boundary] | several | - | - | -
Exchange of 5Alpha-Androstane-3, 17-Dione | 5alpha-androstane-3,17-dione [extracellular] <=> 5alpha-androstane-3,17-dione [boundary] | several | - | - | -
Exchange of 5Alpha-Androstane-3Alpha, 17Beta-Diol | 5alpha-androstane-3alpha,17beta-diol [extracellular] <=> 5alpha-androstane-3alpha,17beta-diol [boundary] | several | - | - | -
Exchange of Estrone | estrone [extracellular] <=> estrone [boundary] | several | - | - | -
Exchange of 2-Hydroxyestrone | 2-hydroxyestrone [extracellular] <=> 2-hydroxyestrone [boundary] | several | - | - | -
Exchange of 2-Hydroxyestradiol-17Beta | 2-hydroxyestradiol-17beta [extracellular] <=> 2-hydroxyestradiol-17beta [boundary] | several | - | - | -
Exchange of 2-Methoxyestrone | 2-methoxyestrone [extracellular] <=> 2-methoxyestrone [boundary] | several | - | - | -
Exchange of 2-Methoxyestradiol-17Beta | 2-methoxyestradiol-17beta [extracellular] <=> 2-methoxyestradiol-17beta [boundary] | several | - | - | -
Exchange of 21-Hydroxyallopregnanolone | 21-hydroxyallopregnanolone [extracellular] <=> 21-hydroxyallopregnanolone [boundary] | several | - | - | -
Exchange of 11-Deoxycortisol | 11-deoxycortisol [extracellular] <=> 11-deoxycortisol [boundary] | several | - | - | -
Exchange of 11-Deoxycorticosterone | 11-deoxycorticosterone [extracellular] <=> 11-deoxycorticosterone [boundary] | several | - | - | -
Exchange of Pregnenolone | pregnenolone [extracellular] <=> pregnenolone [boundary] | several | - | - | -
Exchange of Allopregnanolone | allopregnanolone [extracellular] <=> allopregnanolone [boundary] | several | - | - | -
Exchange of 17Alpha-Hydroxyprogesterone | 17alpha-hydroxyprogesterone [extracellular] <=> 17alpha-hydroxyprogesterone [boundary] | several | - | - | -
Exchange of 17Alpha-Hydroxypregnenolone | 17alpha-hydroxypregnenolone [extracellular] <=> 17alpha-hydroxypregnenolone [boundary] | several | - | - | -
Exchange of 5Alpha-Pregnane-3, 20-Dione | 5alpha-pregnane-3,20-dione [extracellular] <=> 5alpha-pregnane-3,20-dione [boundary] | several | - | - | -
Exchange of Cholesterol-Ester-Palm | cholesterol-ester-palm [extracellular] <=> cholesterol-ester-palm [boundary] | several | - | - | -
Exchange of Pregnenolone Sulfate | pregnenolone sulfate [extracellular] <=> pregnenolone sulfate [boundary] | several | - | - | -
Exchange of 17Alpha-Hydroxypregnenolone Sulfate | 17alpha-hydroxypregnenolone sulfate [extracellular] <=> 17alpha-hydroxypregnenolone sulfate [boundary] | several | - | - | -
Exchange of (24S)-24-Hydroxycholesterol | 24-hydroxycholesterol [extracellular] <=> 24-hydroxycholesterol [boundary] | several | - | - | -
Exchange of 26-Hydroxycholesterol | 26-hydroxycholesterol [extracellular] <=> 26-hydroxycholesterol [boundary] | several | - | - | -
Exchange of 25-Hydroxycholesterol | 25-hydroxycholesterol [extracellular] <=> 25-hydroxycholesterol [boundary] | several | - | - | -
Exchange of Desmosterol | desmosterol [extracellular] <=> desmosterol [boundary] | several | - | - | -
Exchange of Cholesterol Sulfate | cholesterol-sulfate [extracellular] <=> cholesterol-sulfate [boundary] | several | - | - | -
Exchange of 3-Iodo-L-Tyrosine | 3-iodo-L-tyrosine [extracellular] <=> 3-iodo-L-tyrosine [boundary] | several | - | - | -
Exchange of 3, 5-Diiodo-L-Tyrosine | 3,5-diiodo-L-tyrosine [extracellular] <=> 3,5-diiodo-L-tyrosine [boundary] | several | - | - | -
Exchange of 9-Cis-Retinoate | 9-cis-retinoate [extracellular] <=> 9-cis-retinoate [boundary] | several | - | - | -
Demand of Myelin Sheat | Myelin Sheath [cytosol] => Myelin Sheath [boundary] | several | - | - | - Closed in the default model.
Demand of Chylomicron, Extracellular | Chylomicron Lipoprotein [extracellular] => Chylomicron Lipoprotein [boundary] | several | - | - | - Closed in the default model.
Exchange of 2,5-Dihydroxybenzoate | 2,5-dihydroxybenzoate [extracellular] <=> 2,5-dihydroxybenzoate [boundary] | several | - | - | -
Exchange of 3,4-Dihydroxymandelate | 3,4-dihydroxymandelate [extracellular] <=> 3,4-dihydroxymandelate [boundary] | several | - | - | -
Exchange of Formyl-N-Acetyl-5-Methoxykynurenamine | formyl-N-acetyl-5-methoxykynurenamine [extracellular] <=> formyl-N-acetyl-5-methoxykynurenamine [boundary] | several | - | - | -
Exchange of Peroxynitrite | peroxynitrite [extracellular] <=> peroxynitrite [boundary] | several | - | - | -
Exchange of 18R-Hydroxy-5Z,8Z,11Z,14Z,16E-Eicosapentaenoic Acid | (18R)-HEPE [extracellular] <=> (18R)-HEPE [boundary] | several | - | - | -
Exchange of (+-)-5-Hydroxy-6E,8Z,11Z,14Z,17Z-Eicosapentaenoic Acid | 5(S)-HEPE [extracellular] <=> 5(S)-HEPE [boundary] | several | - | - | -
Exchange of 5,15-Dihydroxyeicosatetraenoic Acid | 5,15-DiHETE [extracellular] <=> 5,15-DiHETE [boundary] | several | - | - | -
Exchange of 15-Deoxy-Prostaglandin J2 | 15-deoxy-prostaglandin J2 [extracellular] <=> 15-deoxy-prostaglandin J2 [boundary] | several | - | - | -
Exchange of 11-Dehydrothromboxane B2 | 11-dehydro-thromboxane B2 [extracellular] <=> 11-dehydro-thromboxane B2 [boundary] | several | - | - | -
Exchange of 4-Hydroxy-2-Nonenal | 4-hydroxy-2-nonenal [extracellular] <=> 4-hydroxy-2-nonenal [boundary] | several | - | - | -
Exchange of Homocysteine Thiolactone | homocysteine-thiolactone [extracellular] <=> homocysteine-thiolactone [boundary] | several | - | - | -
Exchange of Gamma-L-Glutamyl-L-Cysteine | gamma-glutamyl-cysteine [extracellular] <=> gamma-glutamyl-cysteine [boundary] | several | - | - | -
Exchange of N(8)-Acetylspermidine | N8-acetylspermidine [extracellular] <=> N8-acetylspermidine [boundary] | several | - | - | -
Exchange of 5-Methoxytryptophol | 5-methoxytryptophol [extracellular] <=> 5-methoxytryptophol [boundary] | several | - | - | -
Exchange of Melatonine | melatonin [extracellular] <=> melatonin [boundary] | several | - | - | -
Exchange of 6-Hydroxymelatonin | 6-hydroxymelatonin [extracellular] <=> 6-hydroxymelatonin [boundary] | several | - | - | -
Exchange of Tryptamine | tryptamine [extracellular] <=> tryptamine [boundary] | several | - | - | -
Exchange of Picolinic Acid | picolinic acid [extracellular] <=> picolinic acid [boundary] | several | - | - | -
Exchange of N-Methylsalsolinol | N-methylsalsolinol [extracellular] <=> N-methylsalsolinol [boundary] | several | - | - | -
Exchange of (-)-Salsolinol | salsolinol [extracellular] <=> salsolinol [boundary] | several | - | - | -
Exchange of Uroporphyrin I | uroporphyrin I [extracellular] <=> uroporphyrin I [boundary] | several | - | - | -
Exchange of N(Tele)-Methylhistaminium | N-methylhistamine [extracellular] <=> N-methylhistamine [boundary] | several | - | - | -
Exchange of Porphobilinogen | porphobilinogen [extracellular] <=> porphobilinogen [boundary] | several | - | - | -
Exchange of Trimethylenediaminium | 1,3-diaminopropane [extracellular] <=> 1,3-diaminopropane [boundary] | several | - | - | -
Exchange of Methylammonium | methylamine [extracellular] <=> methylamine [boundary] | several | - | - | -
Exchange of (R)-Propane-1,2-Diol | propane-1,2-diol [extracellular] <=> propane-1,2-diol [boundary] | several | - | - | -
Exchange of S-Adenosylmethioninamine | S-adenosylmethioninamine [extracellular] <=> S-adenosylmethioninamine [boundary] | several | - | - | -
Exchange of L-Xylulose | L-xylulose [extracellular] <=> L-xylulose [boundary] | several | - | - | -
Exchange of Xylu_D | D-xylulose [extracellular] <=> D-xylulose [boundary] | several | - | - | -
Exchange of Malonic Dialdehyde | malonic-dialdehyde [extracellular] <=> malonic-dialdehyde [boundary] | several | - | - | -
Exchange of Sphingosine | sphingosine [extracellular] <=> sphingosine [boundary] | several | - | - | -
Exchange of Trans-Hexadec-2-Enoyl Carnitine | hexadecenoylcarnitine(9) [extracellular] <=> hexadecenoylcarnitine(9) [boundary] | several | - | - | -
Exchange of Imidazol-4-Ylacetate | imidazole-4-acetate [extracellular] <=> imidazole-4-acetate [boundary] | several | - | - | -
Exchange of 5-Hydroxytryptophol | 5-hydroxytryptophol [extracellular] <=> 5-hydroxytryptophol [boundary] | several | - | - | -
Exchange of 5,10-Methylenetetrahydrofolate | 5,10-methylene-THF [extracellular] <=> 5,10-methylene-THF [boundary] | several | - | - | -
Exchange of Protoporphyrin | protoporphyrin [extracellular] <=> protoporphyrin [boundary] | several | - | - | -
Exchange of Ammonioacetone | aminoacetone [extracellular] <=> aminoacetone [boundary] | several | - | - | -
Exchange of Quinonoid Dihydrobiopterin | quinonoid dihydrobiopterin [extracellular] <=> quinonoid dihydrobiopterin [boundary] | several | - | - | -
Exchange of Sphinganine | sphinganine [extracellular] <=> sphinganine [boundary] | several | - | - | -
Exchange of Selenomethionine | selenomethionine [extracellular] <=> selenomethionine [boundary] | several | - | - | -
Exchange of N(1)-Acetylspermidine | N1-acetylspermidine [extracellular] <=> N1-acetylspermidine [boundary] | several | - | - | -
Exchange of Pristanic Acid | pristanic acid [extracellular] <=> pristanic acid [boundary] | several | - | - | -
Exchange of 12,13-Hydroxyoctadec-9(Z)-Enoate | 12,13-hydroxyoctadec-9(z)-enoate [extracellular] <=> 12,13-hydroxyoctadec-9(z)-enoate [boundary] | several | - | - | -
Exchange of 9,10-Hydroxyoctadec-12(Z)-Enoate | 9,10-hydroxyoctadec-12(Z)-enoate [extracellular] <=> 9,10-hydroxyoctadec-12(Z)-enoate [boundary] | several | - | - | -
Exchange of D-Fructose 1,6-Bisphosphate | fructose-1,6-bisphosphate [extracellular] <=> fructose-1,6-bisphosphate [boundary] | several | - | - | -
Exchange of Cocaine | cocaine [extracellular] <=> cocaine [boundary] | several | - | - | -
Exchange of 5-Amino-2-Oxopentanoic Acid | 5-amino-2-oxopentanoic acid [extracellular] <=> 5-amino-2-oxopentanoic acid [boundary] | several | - | - | -
Exchange of VLDL_Hs | Very Low Density Lipoprotein [extracellular] <=> Very Low Density Lipoprotein [boundary] | several | - | - | -
Exchange of IDL_Hs | Intermediate Density Lipoprotein [extracellular] <=> Intermediate Density Lipoprotein [boundary] | several | - | - | -
Exchange of LDL_Hs | Low Density Lipoprotein [extracellular] <=> Low Density Lipoprotein [boundary] | several | - | - | -
Exchange of HDL_Hs | High Density Lipoprotein [extracellular] <=> High Density Lipoprotein [boundary] | several | - | - | -
Exchange of ApoB100 | apoB100 [extracellular] <=> apoB100 [boundary] | several | - | - | -
Exchange of Apo C1 | apoC1 [extracellular] <=> apoC1 [boundary] | several | - | - | -
Exchange of Apo C2 | apoC2 [extracellular] <=> apoC2 [boundary] | several | - | - | -
Exchange of Apo C3 | apoC3 [extracellular] <=> apoC3 [boundary] | several | - | - | -
Exchange of Apo E | apoE [extracellular] <=> apoE [boundary] | several | - | - | -
Exchange of Dopamine 4-O-Sulfate | Dopamine 4-O-Sulphate [extracellular] <=> Dopamine 4-O-Sulphate [boundary] | several | - | - | -
Exchange of Dopamine 4-O-Glucuronide | Dopamine-4-O-Glucuronide [extracellular] <=> Dopamine-4-O-Glucuronide [boundary] | several | - | - | -
Exchange of Dopamine 3-O-Glucuronide | Dopamine-3-O-Glucuronide [extracellular] <=> Dopamine-3-O-Glucuronide [boundary] | several | - | - | -
Exchange of 4-S-Glutathionyl-5, 6-Dihydroxyindoline | 4-S-Glutathionyl-5,6-Dihydroxyindoline [extracellular] <=> 4-S-Glutathionyl-5,6-Dihydroxyindoline [boundary] | several | - | - | -
Exchange of 5-S-Cysteinyldopamine | 5-S-Cysteinyldopamine [extracellular] <=> 5-S-Cysteinyldopamine [boundary] | several | - | - | -
Exchange of 5-S-Glutathionyl-Dopamine | 5-S-glutathionyl-dopamine [extracellular] <=> 5-S-glutathionyl-dopamine [boundary] | several | - | - | -
Exchange of 6, 7-Dihydroxy-1, 2, 3, 4-Tetrahydroisoquinoline | 6,7-dihydroxy-1,2,3,4-tetrahydroisoquinoline [extracellular] <=> 6,7-dihydroxy-1,2,3,4-tetrahydroisoquinoline [boundary] | several | - | - | -
Exchange of 6, 7-Dihydroxy-1, 2, 3, 4-Tetrahydroisoquinoline | 1,2-dehydrosalsolinol [extracellular] <=> 1,2-dehydrosalsolinol [boundary] | several | - | - | -
Demand for Neuromelanin | Neuromelanin [cytosol] => Neuromelanin [boundary] | several | - | - | - Closed in the default model.
Alkaline Ceramidase 1 (Acer1) Or Alkaline Ceramidase 3 (Acer3) | H2O + dihydroceramide pool => sphinganine + R Total | endoplasmic reticulum | - | ACER3 or ACER1 | -
Alkaline Ceramidase 2 (Acer2) Or Alkaline Ceramidase 3 (Acer3) | ceramide pool + H2O => sphingosine + R Total | Golgi apparatus | - | ACER3 or ACER2 | -
Exchange/Demand Reaction | GD3 [extracellular] <=> GD3 [boundary] | several | - | - | -
Exchange/Demand Reaction | glucosylceramide pool [extracellular] <=> glucosylceramide pool [boundary] | several | - | - | -
Exchange/Demand Reaction | GM3 [extracellular] <=> GM3 [boundary] | several | - | - | -
Exchange of CMP-N-Acetyl-Beta-Neuraminate | CMP-N-acetylneuraminate [extracellular] <=> CMP-N-acetylneuraminate [boundary] | several | - | - | -
Exchange of Gd2 | GD2 [extracellular] <=> GD2 [boundary] | several | - | - | -
Exchange of Gd1A | GD1a [extracellular] <=> GD1a [boundary] | several | - | - | -
Sink for 3, 4-Dihydroxyphenylacetaldehyde | 3,4-dihydroxyphenylacetaldehyde [cytosol] => 3,4-dihydroxyphenylacetaldehyde [boundary] | several | - | - | - Closed in the default model.
Exchange of 3, 4-Dihydroxyphenylethanol | 3,4-Dihydroxyphenylethanol [extracellular] <=> 3,4-Dihydroxyphenylethanol [boundary] | several | - | - | -
Demand for  Nitrite | nitrite [cytosol] => nitrite [boundary] | several | - | - | - Closed in the default model.
Demand for  Tachysterol 3 | tachysterol 3 [cytosol] => tachysterol 3 [boundary] | several | - | - | - Closed in the default model.
Demand for  (2S,3R)-2-Azaniumyl-3-Hydroxyoctadecyl Phosphate | sphinganine-1-phosphate [nucleus] => sphinganine-1-phosphate [boundary] | several | - | - | - Closed in the default model.
Demand for  Sphingosine 1-Phosphate | sphingosine-1-phosphate [nucleus] => sphingosine-1-phosphate [boundary] | several | - | - | - Closed in the default model.
Demand for  Gm1 | Ganglioside Gm1 [nucleus] => Ganglioside Gm1 [boundary] | several | - | - | - Closed in the default model.
Demand for  Gda1 | Gda1 Hs [nucleus] => Gda1 Hs [boundary] | several | - | - | - Closed in the default model.
Demand for  6-Hydroxydopamine-Quinone | 6-Hydroxydopamine-Quinone [cytosol] => 6-Hydroxydopamine-Quinone [boundary] | several | - | - | - Closed in the default model.
Demand for  Phytosphingosine-1-Phosphate, | Phytosphingosine-1-Phosphate [cytosol] => Phytosphingosine-1-Phosphate [boundary] | several | - | - | - Closed in the default model.
Demand for  Gd3,  Lysosomal | GD3 [lysosome] => GD3 [boundary] | several | - | - | - Closed in the default model.
Demand for  Gd3,  Golgi | GD3 [Golgi apparatus] => GD3 [boundary] | several | - | - | - Closed in the default model.
Demand for 1-Phosphatidyl-1D-Myo-Inositol 3, 5-Bisphosphate | phosphatidylinositol-3,5-bisphosphate [nucleus] => phosphatidylinositol-3,5-bisphosphate [boundary] | several | - | - | - Closed in the default model.
Demand for  Gd3,  Mitochondria | GD3 [mitochondria] => GD3 [boundary] | several | - | - | - Closed in the default model.
Demand for  Phosphocreatine,  Cytosolic | creatine-phosphate [cytosol] => creatine-phosphate [boundary] | several | - | - | - Closed in the default model.
Demand for  Potassium,  Golgi Apparatus | K+ [Golgi apparatus] => K+ [boundary] | several | - | - | - Closed in the default model.
Demand for  Sodium,  Endoplasmic Reticulum | Na+ [endoplasmic reticulum] => Na+ [boundary] | several | - | - | - Closed in the default model.
Demand for  Sodium,  Peroxisomal | Na+ [peroxisome] => Na+ [boundary] | several | - | - | - Closed in the default model.
Demand for  Sodium,  Golgi Apparatus | Na+ [Golgi apparatus] => Na+ [boundary] | several | - | - | - Closed in the default model.
Demand for  Sodium,  Cytosolic | Na+ [cytosol] => Na+ [boundary] | several | - | - | - Closed in the default model.
Demand for  Thiamin,  Mitochondrial | thiamin [mitochondria] => thiamin [boundary] | several | - | - | - Closed in the default model.
Demand for  All-Trans-Retinoate,  Nuclear | retinoate [nucleus] => retinoate [boundary] | several | - | - | - Closed in the default model.
Demand for  2-Hydroxyhexadecanal,  Cytosolic | 2-Hydroxyhexadecanal [cytosol] => 2-Hydroxyhexadecanal [boundary] | several | - | - | - Closed in the default model.
Demand for  15S-Hydroperoxyeicosatetraenoate,  Nuclear | 15(S)-HPETE [nucleus] => 15(S)-HPETE [boundary] | several | - | - | - Closed in the default model.
Demand for  15S-Hydroperoxyeicosatetraenoate,  Peroxisomal | 15(S)-HPETE [peroxisome] => 15(S)-HPETE [boundary] | several | - | - | - Closed in the default model.
Demand for  15S-Hydroperoxyeicosatetraenoate,  Endoplasmic Reticulum | 15(S)-HPETE [endoplasmic reticulum] => 15(S)-HPETE [boundary] | several | - | - | - Closed in the default model.
Sink_Ser_Gly_Ala_X_Gly, Endoplasmic Reticulum | [protein]-L-serine [endoplasmic reticulum] => [protein]-L-serine [boundary] | several | - | - | - Closed in the default model.
HMR Biomass Renal Cancer Reaction | 0.0031466 1,2-diacylglycerol-LD-TAG pool [cytosol] + 0.0038601 1-acylglycerol-3P-LD-TG1 pool [cytosol] + 0.0012642 2-lysolecithin pool [cytosol] + 0.11871 alanine [cytosol] + 0.0009274 arginine [cytosol] + 0.012056 asparagine [cytosol] + 0.69277 aspartate [cytosol] + 0.0082708 cholesterol [cytosol] + 0.0065713 cholesterol-ester pool [endoplasmic reticulum] + 0.00057356 CL pool [cytosol] + 0.0012056 cysteine [cytosol] + 0.007581 DNA [nucleus] + 0.16786 glutamate [cytosol] + 0.19104 glutamine [cytosol] + 0.13911 glycine [cytosol] + 0.028749 histidine [cytosol] + 0.0037096 isoleucine [cytosol] + 0.011129 leucine [cytosol] + 0.009274 lysine [cytosol] + 0.0018548 methionine [cytosol] + 0.017171 PC-LD pool [cytosol] + 0.020051 PE-LD pool [cytosol] + 0.0037096 phenylalanine [cytosol] + 0.016414 phosphatidate-LD-TAG pool [cytosol] + 0.0030972 PI pool [cytosol] + 0.017992 proline [cytosol] + 0.005891 PS-LD pool [cytosol] + 0.0308145 RNA [cytosol] + 0.037096 serine [cytosol] + 0.0024143 SM pool [cytosol] + 0.027482 TAG-LD pool [cytosol] + 0.020403 threonine [cytosol] + 0.0009274 tryptophan [cytosol] + 0.0055644 tyrosine [cytosol] + 0.012056 valine [cytosol] + 0.26551 glycogen [cytosol] + 0.001 cofactors and vitamins [cytosol] => biomass [cytosol] | several | 2.5.1.18 | - | - Closed in the default model.
DM_12dhchol(c) | 12-Dehydrocholic acid; 12-Oxodeoxycholic acid; 12oxo-3alpha,7alpha-Dihydroxy-5beta-cholan-24-oic acid [cytosol] => 12-Dehydrocholic acid; 12-Oxodeoxycholic acid; 12oxo-3alpha,7alpha-Dihydroxy-5beta-cholan-24-oic acid [boundary] | several | - | - | - Closed in the default model.
EX_12dhchol(e) | 12-Dehydrocholic acid; 12-Oxodeoxycholic acid; 12oxo-3alpha,7alpha-Dihydroxy-5beta-cholan-24-oic acid [extracellular] <=> 12-Dehydrocholic acid; 12-Oxodeoxycholic acid; 12oxo-3alpha,7alpha-Dihydroxy-5beta-cholan-24-oic acid [boundary] | several | - | - | -
DM_3dhcdchol(c) | 3-Dehydrochenodeoxychollyc acid; 7oxo-3alpha-hydroxy-5beta-cholan-24-oic acid [cytosol] => 3-Dehydrochenodeoxychollyc acid; 7oxo-3alpha-hydroxy-5beta-cholan-24-oic acid [boundary] | several | - | - | - Closed in the default model.
EX_3dhcdchol(e) | 3-Dehydrochenodeoxychollyc acid; 7oxo-3alpha-hydroxy-5beta-cholan-24-oic acid [extracellular] <=> 3-Dehydrochenodeoxychollyc acid; 7oxo-3alpha-hydroxy-5beta-cholan-24-oic acid [boundary] | several | - | - | -
DM_3dhchol(c) | 3-Dehydrocholic acid; 3oxo-7alpha,12alpha-Dihydroxy-5beta-cholan-24-oic acid [cytosol] => 3-Dehydrocholic acid; 3oxo-7alpha,12alpha-Dihydroxy-5beta-cholan-24-oic acid [boundary] | several | - | - | - Closed in the default model.
EX_3dhchol(e) | 3-Dehydrocholic acid; 3oxo-7alpha,12alpha-Dihydroxy-5beta-cholan-24-oic acid [extracellular] <=> 3-Dehydrocholic acid; 3oxo-7alpha,12alpha-Dihydroxy-5beta-cholan-24-oic acid [boundary] | several | - | - | -
DM_3dhdchol(c) | 3-dehydro-Deoxycholate [cytosol] => 3-dehydro-Deoxycholate [boundary] | several | - | - | - Closed in the default model.
EX_3dhdchol(e) | 3-dehydro-Deoxycholate [extracellular] <=> 3-dehydro-Deoxycholate [boundary] | several | - | - | -
DM_3dhlchol(c) | 3-dehydro-Lithocholate [cytosol] => 3-dehydro-Lithocholate [boundary] | several | - | - | - Closed in the default model.
EX_3dhlchol(e) | 3-dehydro-Lithocholate [extracellular] <=> 3-dehydro-Lithocholate [boundary] | several | - | - | -
DM_7dhcdchol(c) | 7-Dehydrochenodeoxycholic acid; 7oxo-3alpha-hydroxy-5beta-cholan-24-oic acid [cytosol] => 7-Dehydrochenodeoxycholic acid; 7oxo-3alpha-hydroxy-5beta-cholan-24-oic acid [boundary] | several | - | - | - Closed in the default model.
EX_7dhcdchol(e) | 7-Dehydrochenodeoxycholic acid; 7oxo-3alpha-hydroxy-5beta-cholan-24-oic acid [extracellular] <=> 7-Dehydrochenodeoxycholic acid; 7oxo-3alpha-hydroxy-5beta-cholan-24-oic acid [boundary] | several | - | - | -
DM_7dhchol(c) | 7-Dehydrocholic acid; 7-Oxodeoxycholic acid; 7oxo-3alpha,12alpha-Dihydroxy-5beta-cholan-24-oic acid [cytosol] => 7-Dehydrocholic acid; 7-Oxodeoxycholic acid; 7oxo-3alpha,12alpha-Dihydroxy-5beta-cholan-24-oic acid [boundary] | several | - | - | - Closed in the default model.
EX_7dhchol(e) | 7-Dehydrocholic acid; 7-Oxodeoxycholic acid; 7oxo-3alpha,12alpha-Dihydroxy-5beta-cholan-24-oic acid [extracellular] <=> 7-Dehydrocholic acid; 7-Oxodeoxycholic acid; 7oxo-3alpha,12alpha-Dihydroxy-5beta-cholan-24-oic acid [boundary] | several | - | - | -
DM_ca24g(c) | Cholic acid-24glucuronide, CA-24G [cytosol] => Cholic acid-24glucuronide, CA-24G [boundary] | several | - | - | - Closed in the default model.
EX_ca24g(e) | Cholic acid-24glucuronide, CA-24G [extracellular] <=> Cholic acid-24glucuronide, CA-24G [boundary] | several | - | - | -
DM_ca3s(c) | Cholic acid 3-sulfate [cytosol] => Cholic acid 3-sulfate [boundary] | several | - | - | - Closed in the default model.
EX_ca3s(e) | Cholic acid 3-sulfate [extracellular] <=> Cholic acid 3-sulfate [boundary] | several | - | - | -
DM_cdca24g(c) | Chenodeoxycholic acid-24glucuronide, CDCA-24G [cytosol] => Chenodeoxycholic acid-24glucuronide, CDCA-24G [boundary] | several | - | - | - Closed in the default model.
EX_cdca24g(e) | Chenodeoxycholic acid-24glucuronide, CDCA-24G [extracellular] <=> Chenodeoxycholic acid-24glucuronide, CDCA-24G [boundary] | several | - | - | -
DM_cdca3g(c) | Chenodeoxycholic acid-3glucuronide, CDCA-3G [cytosol] => Chenodeoxycholic acid-3glucuronide, CDCA-3G [boundary] | several | - | - | - Closed in the default model.
EX_cdca3g(e) | Chenodeoxycholic acid-3glucuronide, CDCA-3G [extracellular] <=> Chenodeoxycholic acid-3glucuronide, CDCA-3G [boundary] | several | - | - | -
DM_coprost(c) | Coprostanol [cytosol] => Coprostanol [boundary] | several | - | - | - Closed in the default model.
EX_coprost(e) | Coprostanol [extracellular] <=> Coprostanol [boundary] | several | - | - | -
DM_dca24g(c) | Deoxycholic acid-24glucuronide, CDA-24G [cytosol] => Deoxycholic acid-24glucuronide, CDA-24G [boundary] | several | - | - | - Closed in the default model.
EX_dca24g(e) | Deoxycholic acid-24glucuronide, CDA-24G [extracellular] <=> Deoxycholic acid-24glucuronide, CDA-24G [boundary] | several | - | - | -
DM_dca3g(c) | Deoxycholic acid-3glucuronide, CDA-3G [cytosol] => Deoxycholic acid-3glucuronide, CDA-3G [boundary] | several | - | - | - Closed in the default model.
EX_dca3g(e) | Deoxycholic acid-3glucuronide, CDA-3G [extracellular] <=> Deoxycholic acid-3glucuronide, CDA-3G [boundary] | several | - | - | -
DM_dca3s(c) | Deoxycholic acid 3-sulfate [cytosol] => Deoxycholic acid 3-sulfate [boundary] | several | - | - | - Closed in the default model.
EX_dca3s(e) | Deoxycholic acid 3-sulfate [extracellular] <=> Deoxycholic acid 3-sulfate [boundary] | several | - | - | -
DM_gca3s(c) | Glycocholic acid 3-sulfate [cytosol] => Glycocholic acid 3-sulfate [boundary] | several | - | - | - Closed in the default model.
EX_gca3s(e) | Glycocholic acid 3-sulfate [extracellular] <=> Glycocholic acid 3-sulfate [boundary] | several | - | - | -
DM_gcdca3s(c) | Glycochenodeoxycholic acid 3-sulfate [cytosol] => Glycochenodeoxycholic acid 3-sulfate [boundary] | several | - | - | - Closed in the default model.
EX_gcdca3s(e) | Glycochenodeoxycholic acid 3-sulfate [extracellular] <=> Glycochenodeoxycholic acid 3-sulfate [boundary] | several | - | - | -
DM_gdca3s(c) | Glycodeoxycholic acid 3-sulfate [cytosol] => Glycodeoxycholic acid 3-sulfate [boundary] | several | - | - | - Closed in the default model.
EX_gdca3s(e) | Glycodeoxycholic acid 3-sulfate [extracellular] <=> Glycodeoxycholic acid 3-sulfate [boundary] | several | - | - | -
DM_gudca3s(c) | Glycoursodeoxycholic acid 3-sulfate [cytosol] => Glycoursodeoxycholic acid 3-sulfate [boundary] | several | - | - | - Closed in the default model.
EX_gudca3s(e) | Glycoursodeoxycholic acid 3-sulfate [extracellular] <=> Glycoursodeoxycholic acid 3-sulfate [boundary] | several | - | - | -
DM_hca24g(c) | Hyocholic acid-24glucuronide, HCA-24G [cytosol] => Hyocholic acid-24glucuronide, HCA-24G [boundary] | several | - | - | - Closed in the default model.
EX_hca24g(e) | Hyocholic acid-24glucuronide, HCA-24G [extracellular] <=> Hyocholic acid-24glucuronide, HCA-24G [boundary] | several | - | - | -
DM_hca6g(c) | Hyocholic acid-6glucuronide, HCA-6G [cytosol] => Hyocholic acid-6glucuronide, HCA-6G [boundary] | several | - | - | - Closed in the default model.
EX_hca6g(e) | Hyocholic acid-6glucuronide, HCA-6G [extracellular] <=> Hyocholic acid-6glucuronide, HCA-6G [boundary] | several | - | - | -
DM_hdca24g(c) | Hyodeoxycholic acid-24glucuronide, HDCA-24G [cytosol] => Hyodeoxycholic acid-24glucuronide, HDCA-24G [boundary] | several | - | - | - Closed in the default model.
EX_hdca24g(e) | Hyodeoxycholic acid-24glucuronide, HDCA-24G [extracellular] <=> Hyodeoxycholic acid-24glucuronide, HDCA-24G [boundary] | several | - | - | -
DM_hdca6g(c) | Hyodeoxycholic acid-6glucuronide, HDCA-6G [cytosol] => Hyodeoxycholic acid-6glucuronide, HDCA-6G [boundary] | several | - | - | - Closed in the default model.
EX_hdca6g(e) | Hyodeoxycholic acid-6glucuronide, HDCA-6G [extracellular] <=> Hyodeoxycholic acid-6glucuronide, HDCA-6G [boundary] | several | - | - | -
DM_hyochol(c) | Hyocholic acid; gamma-Muricholate [cytosol] => Hyocholic acid; gamma-Muricholate [boundary] | several | - | - | - Closed in the default model.
EX_hyochol(e) | Hyocholic acid; gamma-Muricholate [extracellular] <=> Hyocholic acid; gamma-Muricholate [boundary] | several | - | - | -
DM_icdchol(c) | Isochenodeoxycholic acid; 3beta,7alpha-Dihydroxy-5beta-cholanic acid [cytosol] => Isochenodeoxycholic acid; 3beta,7alpha-Dihydroxy-5beta-cholanic acid [boundary] | several | - | - | - Closed in the default model.
EX_icdchol(e) | Isochenodeoxycholic acid; 3beta,7alpha-Dihydroxy-5beta-cholanic acid [extracellular] <=> Isochenodeoxycholic acid; 3beta,7alpha-Dihydroxy-5beta-cholanic acid [boundary] | several | - | - | -
DM_isochol(c) | Isochenodeoxycholic acid; 3beta,7alpha,12alpha-Trihydroxy-5beta-cholanic acid [cytosol] => Isochenodeoxycholic acid; 3beta,7alpha,12alpha-Trihydroxy-5beta-cholanic acid [boundary] | several | - | - | - Closed in the default model.
EX_isochol(e) | Isochenodeoxycholic acid; 3beta,7alpha,12alpha-Trihydroxy-5beta-cholanic acid [extracellular] <=> Isochenodeoxycholic acid; 3beta,7alpha,12alpha-Trihydroxy-5beta-cholanic acid [boundary] | several | - | - | -
DM_lca24g(c) | Lithocholic acid-24glucuronide, CDCA-24G [cytosol] => Lithocholic acid-24glucuronide, CDCA-24G [boundary] | several | - | - | - Closed in the default model.
EX_lca24g(e) | Lithocholic acid-24glucuronide, CDCA-24G [extracellular] <=> Lithocholic acid-24glucuronide, CDCA-24G [boundary] | several | - | - | -
DM_lca3g(c) | Lithocholic acid-3glucuronide, CDCA-3G [cytosol] => Lithocholic acid-3glucuronide, CDCA-3G [boundary] | several | - | - | - Closed in the default model.
EX_lca3g(e) | Lithocholic acid-3glucuronide, CDCA-3G [extracellular] <=> Lithocholic acid-3glucuronide, CDCA-3G [boundary] | several | - | - | -
DM_lca3s(c) | Lithocholic acid 3-sulfate [cytosol] => Lithocholic acid 3-sulfate [boundary] | several | - | - | - Closed in the default model.
EX_lca3s(e) | Lithocholic acid 3-sulfate [extracellular] <=> Lithocholic acid 3-sulfate [boundary] | several | - | - | -
DM_tca3s(c) | Taurocholic acid 3-sulfate [cytosol] => Taurocholic acid 3-sulfate [boundary] | several | - | - | - Closed in the default model.
EX_tca3s(e) | Taurocholic acid 3-sulfate [extracellular] <=> Taurocholic acid 3-sulfate [boundary] | several | - | - | -
DM_tcdca3s(c) | Taurochenodeoxycholic acid 3-sulfate [cytosol] => Taurochenodeoxycholic acid 3-sulfate [boundary] | several | - | - | - Closed in the default model.
EX_tcdca3s(e) | Taurochenodeoxycholic acid 3-sulfate [extracellular] <=> Taurochenodeoxycholic acid 3-sulfate [boundary] | several | - | - | -
DM_tdca3s(c) | Taurodeoxycholic acid 3-sulfate [cytosol] => Taurodeoxycholic acid 3-sulfate [boundary] | several | - | - | - Closed in the default model.
EX_tdca3s(e) | Taurodeoxycholic acid 3-sulfate [extracellular] <=> Taurodeoxycholic acid 3-sulfate [boundary] | several | - | - | -
DM_thyochol(c) | Taurohyocholic acid; N-(3alpha,6alpha,7alpha-Trihydroxy-5beta-cholan-24-oyl)taurine [cytosol] => Taurohyocholic acid; N-(3alpha,6alpha,7alpha-Trihydroxy-5beta-cholan-24-oyl)taurine [boundary] | several | - | - | - Closed in the default model.
EX_thyochol(e) | Taurohyocholic acid; N-(3alpha,6alpha,7alpha-Trihydroxy-5beta-cholan-24-oyl)taurine [extracellular] <=> Taurohyocholic acid; N-(3alpha,6alpha,7alpha-Trihydroxy-5beta-cholan-24-oyl)taurine [boundary] | several | - | - | -
DM_tudca3s(c) | Tauroursodeoxycholic acid 3-sulfate [cytosol] => Tauroursodeoxycholic acid 3-sulfate [boundary] | several | - | - | - Closed in the default model.
EX_tudca3s(e) | Tauroursodeoxycholic acid 3-sulfate [extracellular] <=> Tauroursodeoxycholic acid 3-sulfate [boundary] | several | - | - | -
DM_uchol(c) | Ursocholic acid; 3alpha,7beta,12alpha-Trihydroxy-5beta-cholan-24-oic acid; 3alpha,7beta,12alpha-Trihydroxy-5beta-cholanic acid; 7beta-Hydroxyisocholic acid; 7-Epicholic acid [cytosol] => Ursocholic acid; 3alpha,7beta,12alpha-Trihydroxy-5beta-cholan-24-oic acid; 3alpha,7beta,12alpha-Trihydroxy-5beta-cholanic acid; 7beta-Hydroxyisocholic acid; 7-Epicholic acid [boundary] | several | - | - | - Closed in the default model.
EX_uchol(e) | Ursocholic acid; 3alpha,7beta,12alpha-Trihydroxy-5beta-cholan-24-oic acid; 3alpha,7beta,12alpha-Trihydroxy-5beta-cholanic acid; 7beta-Hydroxyisocholic acid; 7-Epicholic acid [extracellular] <=> Ursocholic acid; 3alpha,7beta,12alpha-Trihydroxy-5beta-cholan-24-oic acid; 3alpha,7beta,12alpha-Trihydroxy-5beta-cholanic acid; 7beta-Hydroxyisocholic acid; 7-Epicholic acid [boundary] | several | - | - | -
DM_udca3s(c) | Ursodeoxycholic acid 3-sulfate [cytosol] => Ursodeoxycholic acid 3-sulfate [boundary] | several | - | - | - Closed in the default model.
EX_udca3s(e) | Ursodeoxycholic acid 3-sulfate [extracellular] <=> Ursodeoxycholic acid 3-sulfate [boundary] | several | - | - | -
exchange reaction for 12-hydroxy tacrolimus in intestinal lumen | 12-HT or M-VI, 12-hydroxy tacrolimus [extracellular] <=> 12-HT or M-VI, 12-hydroxy tacrolimus [boundary] | several | - | - | -
exchange reaction for 13,31-O-Didesmethyl-tacrolimus in hepatic vein | 13,31-O-Didesmethyl-tacrolimus [extracellular] <=> 13,31-O-Didesmethyl-tacrolimus [boundary] | several | - | - | -
exchange reaction for 13-O-desmethyl tacrolimus in intestinal lumen | 13-O-desmethyl tacrolimus, 13-DMT or M-I [extracellular] <=> 13-O-desmethyl tacrolimus, 13-DMT or M-I [boundary] | several | - | - | -